GCA_006742065.1 (dienerlab/2026_strain_course): long-chain fatty acid activation
Organism: an organism or community that the file does not name
33 reactions.

1. Butanoate:CoA ligase (AMP-forming), EC 6.2.1.2, 6.2.1.3
   ATP + CoA + Butyrate → PPi + H+ + AMP + Butyryl-CoA  (cytosol)

2. Palmitate:CoA ligase (AMP-forming), EC 6.2.1.2, 6.2.1.3
   ATP + CoA + Palmitate → PPi + H+ + AMP + Palmitoyl-CoA  (cytosol)

3. FACOAL140(ISO), EC 6.2.1.2, 6.2.1.3
   ATP + CoA + fa1 → PPi + AMP + fa1coa  (cytosol)

4. FACOAL150(anteiso), EC 6.2.1.2, 6.2.1.3
   ATP + CoA + fa4 → PPi + AMP + fa4coa  (cytosol)

5. FACOAL150(ISO), EC 6.2.1.2, 6.2.1.3
   ATP + CoA + fa3 → PPi + AMP + fa3coa  (cytosol)

6. FACOAL160(ISO), EC 6.2.1.2, 6.2.1.3
   ATP + CoA + fa6 → PPi + AMP + fa6coa  (cytosol)

7. FACOAL170(anteiso), EC 6.2.1.2, 6.2.1.3
   ATP + CoA + fa12 → PPi + AMP + fa12coa  (cytosol)

8. FACOAL170(ISO), EC 6.2.1.2, 6.2.1.3
   ATP + CoA + fa11 → PPi + AMP + fa11coa  (cytosol)

9. acyl-coenzyme A ligase, EC 6.2.1.2, 6.2.1.3
   ATP + CoA + Myristic acid → PPi + H+ + AMP + Myristoyl-CoA  (cytosol)

10. fatty-acid-CoA ligase (decanoate transport via vectoral Co-A coupling), EC 6.2.1.2, 6.2.1.3
   ATP [cytosol] + CoA [cytosol] + H+ [extracellular space] + Decanoate [extracellular space] → PPi [cytosol] + 2 H+ [cytosol] + AMP [cytosol] + Decanoyl-CoA [cytosol]

11. fatty-acid-CoA ligase (dodecanoate transport via vectoral Co-A coupling), EC 6.2.1.2, 6.2.1.3
   ATP [cytosol] + CoA [cytosol] + H+ [extracellular space] + ddca [extracellular space] → PPi [cytosol] + 2 H+ [cytosol] + AMP [cytosol] + Lauroyl-CoA [cytosol]

12. fatty-acid-CoA ligase (tetradecanoate transport via vectoral Co-A coupling), EC 6.2.1.2, 6.2.1.3
   ATP [cytosol] + CoA [cytosol] + H+ [extracellular space] + Myristic acid [extracellular space] → PPi [cytosol] + 2 H+ [cytosol] + AMP [cytosol] + Myristoyl-CoA [cytosol]

13. fatty-acid-CoA ligase (tetradecenoate transport via vectoral Co-A coupling), EC 6.2.1.2, 6.2.1.3
   ATP [cytosol] + CoA [cytosol] + H+ [extracellular space] + tetradecenoate [extracellular space] → PPi [cytosol] + H+ [cytosol] + AMP [cytosol] + Tetradecenoyl-CoA [cytosol]

14. fatty-acid-CoA ligase (hexadecanoate transport via vectoral Co-A coupling), EC 6.2.1.2, 6.2.1.3
   ATP [cytosol] + CoA [cytosol] + H+ [extracellular space] + Palmitate [extracellular space] → PPi [cytosol] + 2 H+ [cytosol] + AMP [cytosol] + Palmitoyl-CoA [cytosol]

15. fatty-acid-CoA ligase (hexadecenoate transport via vectoral Co-A coupling), EC 6.2.1.2, 6.2.1.3
   ATP [cytosol] + CoA [cytosol] + H+ [extracellular space] + hexadecenoate [extracellular space] → PPi [cytosol] + H+ [cytosol] + AMP [cytosol] + Hexadecenoyl-CoA [cytosol]

16. fatty-acid-CoA ligase (octadecanoate transport via vectoral Co-A coupling), EC 6.2.1.2, 6.2.1.3
   ATP [cytosol] + CoA [cytosol] + H+ [extracellular space] + ocdca [extracellular space] → PPi [cytosol] + 2 H+ [cytosol] + AMP [cytosol] + strcoa [cytosol]

17. fatty-acid-CoA ligase (octadecenoate transport via vectoral Co-A coupling), EC 6.2.1.2, 6.2.1.3
   ATP [cytosol] + CoA [cytosol] + H+ [extracellular space] + octadecenoate [extracellular space] → PPi [cytosol] + H+ [cytosol] + AMP [cytosol] + Octadecenoyl-CoA [cytosol]

18. fatty-acid-CoA ligase (hexanoate transport via vectoral Co-A coupling), EC 6.2.1.2, 6.2.1.3
   ATP [cytosol] + CoA [cytosol] + H+ [extracellular space] + Hexanoate [extracellular space] → PPi [cytosol] + 2 H+ [cytosol] + AMP [cytosol] + Hexanoyl-CoA [cytosol]

19. fatty-acid-CoA ligase (octanoate transport via vectoral Co-A coupling), EC 6.2.1.2, 6.2.1.3
   ATP [cytosol] + CoA [cytosol] + H+ [extracellular space] + octanoate [extracellular space] → PPi [cytosol] + 2 H+ [cytosol] + AMP [cytosol] + Octanoyl-CoA [cytosol]

20. octanoyl-CoA ligase, EC 6.2.1.2, 6.2.1.3
   ATP + CoA + octanoate → PPi + H+ + AMP + Octanoyl-CoA  (cytosol)

21. fatty-acid--CoA ligase (octadecynoate), EC 6.2.1.2, 6.2.1.3
   ATP + CoA + octadecynoate → PPi + AMP + Octadecynoyl-CoA  (cytosol)

22. acyl-coenzyme A ligase, EC 6.2.1.2, 6.2.1.3
   ATP + CoA + ocdca → PPi + H+ + AMP + strcoa  (cytosol)

23. acyl-coenzyme A ligase, EC 6.2.1.2, 6.2.1.3
   ATP + CoA + ddca → PPi + H+ + AMP + Lauroyl-CoA  (cytosol)

24. fatty-acid--CoA ligase (decanoate), peroxisomal, EC 6.2.1.2, 6.2.1.3
   ATP + CoA + Decanoate → PPi + H+ + AMP + Decanoyl-CoA  (cytosol)

25. fatty-acid--CoA ligase (Iso-C16:1), EC 6.2.1.2, 6.2.1.3
   ATP + CoA + Fatty acid (Iso-C16:1) ⇌ PPi + H+ + AMP + Iso-C16:1 CoA  (cytosol)

26. fatty-acid--CoA ligase (anteiso-C17:1), EC 6.2.1.2, 6.2.1.3
   ATP + CoA + Fatty acid (Anteiso-C17:1) ⇌ PPi + H+ + AMP + Anteiso-C17:1 CoA  (cytosol)

27. fatty-acid--CoA ligase (Iso-C17:1), EC 6.2.1.2, 6.2.1.3
   ATP + CoA + Fatty acid (Iso-C17:1) ⇌ PPi + H+ + AMP + Iso-C17:1 CoA  (cytosol)

28. fatty-acid--CoA ligase (Iso-C14:0), EC 6.2.1.2, 6.2.1.3
   ATP + CoA + fa1 → PPi + AMP + Iso-C14:0 CoA  (cytosol)

29. fatty-acid--CoA ligase (anteiso-C15:0), EC 6.2.1.2, 6.2.1.3
   ATP + CoA + fa4 → PPi + AMP + Anteiso-C15:0 CoA  (cytosol)

30. fatty-acid--CoA ligase (Iso-C15:0), EC 6.2.1.2, 6.2.1.3
   ATP + CoA + fa3 → PPi + AMP + Iso-C15:0 CoA  (cytosol)

31. fatty-acid--CoA ligase (Iso-C16:0), EC 6.2.1.2, 6.2.1.3
   ATP + CoA + fa6 → PPi + AMP + Iso-C16:0 CoA  (cytosol)

32. fatty-acid--CoA ligase (Iso-C17:0), EC 6.2.1.2, 6.2.1.3
   ATP + CoA + fa11 → PPi + AMP + Iso-C17:0 CoA  (cytosol)

33. acyl coa transferase (c18:1(c9)), EC 6.2.1.2, 6.2.1.3
   ATP + CoA + Oleate → PPi + H+ + AMP + cis-octadec-9-enoyl-coa  (cytosol)